Pentose phosphate pathway in Campylobacter jejuni subsp. jejuni str. RM3420
Subsystem of 1340842.3 (emmamglass/Bacterial_Pathogens_GENRE_Database), a genome-scale metabolic model of Campylobacter jejuni subsp. jejuni str. RM3420. It holds 10 reactions and 13 genes.
The model file names no subsystems; reactions are grouped by the subsystem or pathway that their identifiers have in BiGG, VMH, KEGG or MetaCyc, so a group may be only a fragment of its pathway.
The model names genes by KEGG entries, such as pcay:FRD00_24375. These are probably homologs, not this organism's own genes.

1. 5-phosphoribose isomerase, EC 5.3.1.6
   ribose-5-phosphate <=> D-Ribulose5-phosphate  (cytosol)
   Genes: pcay:FRD00_24375 or hor:Hore_17930 or cjj:CJJ81176_0932

2. Erythrose-4-Phosphate Epimerase, EC 5.1.3.1
   D-Ribulose5-phosphate <=> D-Xylulose5-phosphate  (cytosol)
   Genes: cjj:CJJ81176_0476

3. Transketolase, EC 2.2.1.1
   D-Xylulose5-phosphate + alpha-D-Ribose 5-phosphate <=> Glyceraldehyde3-phosphate + Sedoheptulose7-phosphate  (cytosol)
   Genes: cjz:M635_03915

4. Transaldolase, EC 2.2.1.2
   Glyceraldehyde3-phosphate + Sedoheptulose7-phosphate <=> D-fructose-6-phosphate + D-Erythrose4-phosphate  (cytosol)
   Genes: cjj:CJJ81176_0307

5. D-Fructose 6-phosphate:D-glyceraldehyde-3-phosphate glycolaldehyde transferase, EC 2.2.1.1
   D-Xylulose5-phosphate + D-Erythrose4-phosphate <=> Glyceraldehyde3-phosphate + 6-O-phosphonato-beta-D-fructofuranose  (cytosol)
   Genes: cjz:M635_03915

6. 2-Deoxy-D-Ribose-5-Phosphate Acetaldehyde-Lyase (D-Glyceraldehyde-3-Phosphate-Forming), EC 4.1.2.4
   deoxyribose-5-phosphate <=> Acetaldehyde + Glyceraldehyde3-phosphate  (cytosol)
   Genes: tid:Thein_0176

7. ATP:(R)-glycerate 2-phosphotransferase, EC 2.7.1.-, 2.7.1.165, 2.7.1.31
   Glycerate + ATP <=> 2-Phospho-D-glycerate + ADP + H+  (cytosol)
   Genes: tni:TVNIR_3182

8. Phosphoglucomutase, EC 5.4.2.2, 5.4.2.7
   Ribose 1-phosphate <=> alpha-D-Ribose 5-phosphate  (cytosol)
   Genes: scou:SCORR_v1c07590 or cji:CJSA_1338

9. D-Gluconate:(acceptor) 2-oxidoreductase, EC 1.1.99.3
   GLCN + FAD <=> 2-Dehydro-D-gluconate + FADH2  (cytosol)
   Genes: cje:Cj0414 or cje:Cj0415

10. 5-phosphoribose pyrophosphorylase, EC 2.7.6.1
   ATP + ribose-5-phosphate <=> AMP + H+ + PRPP  (cytosol)
   Genes: cjj:CJJ81176_0925

Genes: pcay:FRD00_24375, hor:Hore_17930, cjj:CJJ81176_0932, tni:TVNIR_3182, scou:SCORR_v1c07590, cji:CJSA_1338, cjj:CJJ81176_0307, tid:Thein_0176, cje:Cj0414, cje:Cj0415, cjj:CJJ81176_0925, cjj:CJJ81176_0476, cjz:M635_03915